One subsystem of Listeria_grayi_DSM_20601 (opencobra/cobratoolbox), a genome-scale metabolic model of Listeria grayi DSM 20601: 26 reactions and 14 genes.

reaction | equation | compartment | EC | gene rule | PMID
4-amino-4-deoxychorismate synthase | chorismate + L-glutamine -> L-glutamate(1-) + 4-amino-4-deoxychorismate | cytosol | 2.6.1.85 | (525367.9.peg.1900 and 525367.9.peg.1901) or 525367.9.peg.237 | -
4-aminobenzoate synthase | 4-amino-4-deoxychorismate -> H+ + pyruvate + 4-Aminobenzoate | cytosol | 4.1.3.38 | 525367.9.peg.1901 | -
dihydropteroate synthase | 4-Aminobenzoate + 2-Amino-4-hydroxy-6-hydroxymethyl-7,8-dihydropteridine -> H2O + Dihydropteroate | cytosol | - | 525367.9.peg.2132 | -
dihydrofolate synthase | ATP + L-glutamate(1-) + Dihydropteroate -> H+ + phosphate + ADP + 7,8-Dihydrofolate | cytosol | 6.3.2.12, 6.3.2.17 | 525367.9.peg.334 | -
dihydrofolate reductase | NADP+ + 7,8-Dihydrofolate <-> NADPH + Folate | cytosol | - | 525367.9.peg.1773 or 525367.9.peg.2144 | -
dihydrofolate reductase | H+ + NADPH + 7,8-Dihydrofolate <-> NADP+ + 5,6,7,8-Tetrahydrofolate | cytosol | 1.5.1.3 | 525367.9.peg.1773 or 525367.9.peg.2144 | -
folylpolyglutamate synthetase | ATP + 4 L-glutamate(1-) + 5,6,7,8-Tetrahydrofolate -> H+ + 3 H2O + phosphate + ADP + pentaglutamyl folate (THF) | cytosol | - | 525367.9.peg.334 | -
TetrahydrofolateL-glutamate gamma-ligase (ADP-forming) | ATP + L-glutamate(1-) + 5,6,7,8-Tetrahydrofolate -> H+ + phosphate + ADP + Tetrahydrofolyl-[Glu](2) | cytosol | 6.3.2.17 | 525367.9.peg.334 | -
Formate-tetrahydrofolate ligase | ATP + 5,6,7,8-Tetrahydrofolate + Formate -> phosphate + ADP + 10-Formyltetrahydrofolate | cytosol | - | 525367.9.peg.1769 | -
folylpolyglutamate synthetase (10fthf) | ATP + 4 L-glutamate(1-) + 10-Formyltetrahydrofolate -> H+ + 3 H2O + phosphate + ADP + 10-formyltetrahydrofolate-[Glu](5) | cytosol | - | 525367.9.peg.334 | -
methenyltetrahydrofolate cyclohydrolase | H2O + 5,10-Methenyltetrahydrofolate <-> H+ + 10-Formyltetrahydrofolate | cytosol | 1.5.1.15, 3.5.4.9 | 525367.9.peg.1769 or 525367.9.peg.543 | -
dihydropteroate synthase | 4-Aminobenzoate + 6-hydroxymethyl-dihydropterin pyrophosphate -> Diphosphate + Dihydropteroate | cytosol | 2.5.1.15 | 525367.9.peg.2132 | -
dihydropteroate synthase | 4-Aminobenzoate + 2-Amino-4-hydroxy-6-hydroxymethyl-7,8-dihydropteridine diphosphate -> Diphosphate + Dihydropteroate | cytosol | 2.5.1.15 | 525367.9.peg.2132 | -
alkaline phosphatase (Dihydroneopterin) | 3 H2O + 7,8-dihydroneopterin 3'-triphosphate(4-) -> 2 H+ + 3 phosphate + Dihydroneopterin | cytosol | 3.1.3.1 | - | -
dihydroneopterin aldolase | Dihydroneopterin -> 2-Amino-4-hydroxy-6-hydroxymethyl-7,8-dihydropteridine + glycolaldehyde | cytosol | - | 525367.9.peg.2133 | -
2-amino-4-hydroxy-6-hydroxymethyldihydropteridine diphosphokinase | ATP + 2-Amino-4-hydroxy-6-hydroxymethyl-7,8-dihydropteridine -> H+ + AMP + 2-Amino-4-hydroxy-6-hydroxymethyl-7,8-dihydropteridine diphosphate | cytosol | - | 525367.9.peg.2134 | -
dihydroneopterin aldolase | Dihydroneopterin -> glycolaldehyde + 6-hydroxymethyl dihydropterin | cytosol | - | 525367.9.peg.2133 | -
6-hydroxymethyl-dihydropterin pyrophosphokinase | ATP + 6-hydroxymethyl dihydropterin -> H+ + AMP + 6-hydroxymethyl-dihydropterin pyrophosphate | cytosol | 2.7.6.3 | 525367.9.peg.2134 | -
5-formethyltetrahydrofolate cyclo-ligase | ATP + 5-formyltetrahydrofolate(2-) -> phosphate + ADP + 5,10-Methenyltetrahydrofolate | cytosol | 6.3.3.2 | 525367.9.peg.566 | -
methylenetetrahydrofolate dehydrogenase (NADP) | NADP+ + 5,10-Methylenetetrahydrofolate <-> NADPH + 5,10-Methenyltetrahydrofolate | cytosol | 1.5.1.5 | 525367.9.peg.543 | -
methylenetetrahydrofolate reductase NADPH2 | NADP+ + 5-Methyltetrahydrofolate <-> 2 H+ + NADPH + 5,10-Methylenetetrahydrofolate | cytosol | - | 525367.9.peg.628 | -
5-methyltetrahydrofolate:NAD+ oxidoreductase One carbon pool by folate / Methane metabolism EC:1.5.1.20 | NAD+ + 5-Methyltetrahydrofolate <-> 2 H+ + NADH + 5,10-Methylenetetrahydrofolate | cytosol | - | 525367.9.peg.628 | -
GTP 7,8-8,9-dihydrolase Folate biosynthesis EC:3.5.4.16 | H2O + GTP -> Formamidopyrimidine nucleoside triphosphate | cytosol | 3.5.4.16 | 525367.9.peg.1711 | -
Formamidopyrimidine nucleoside triphosphate 7,8-8,9-dihydrolase Folate biosynthesis EC:3.5.4.16 | H2O + Formamidopyrimidine nucleoside triphosphate -> H+ + Formate + 2,5-Diaminopyrimidine nucleoside triphosphate | cytosol | 3.5.4.16 | 525367.9.peg.1711 | -
GTP 7,8-8,9-dihydrolase Folate biosynthesis EC:3.5.4.16 | 2,5-Diaminopyrimidine nucleoside triphosphate -> 2,5-Diamino-6-(5-triphosphoryl-3,4-trihydroxy-2-oxopentyl)- amino-4-oxopyrimidine | cytosol | 3.5.4.16 | 525367.9.peg.1711 | -
2-Amino-4-hydroxy-6-(erythro-1,2,3-trihydroxypropyl) dihydropteridine triphosphate 7,8-8,9-dihydrolase Folate biosynthesis EC:3.5.4.16 | H2O + 7,8-dihydroneopterin 3'-triphosphate(4-) -> 2,5-Diamino-6-(5-triphosphoryl-3,4-trihydroxy-2-oxopentyl)- amino-4-oxopyrimidine | cytosol | 3.5.4.16 | 525367.9.peg.1711 | -

Genes: 525367.9.peg.1901, 525367.9.peg.1900, 525367.9.peg.237, 525367.9.peg.1773, 525367.9.peg.2144, 525367.9.peg.334, 525367.9.peg.2133, 525367.9.peg.2132, 525367.9.peg.566, 525367.9.peg.1769, 525367.9.peg.2134, 525367.9.peg.628, 525367.9.peg.543, 525367.9.peg.1711

Subsystem: Folate metabolism